One subsystem of l_rhamnosus_GG (BioSystemsUM/lab_models), a genome-scale metabolic model of an organism or community that the file does not name: 108 reactions and 115 genes.
The model file names no subsystems; reactions are grouped by the subsystem or pathway that their identifiers have in BiGG, VMH, KEGG or MetaCyc, so a group may be only a fragment of its pathway.

reaction | equation | compartment | EC | gene rule | PMID
D-Lactate (in) + H+ (in) <=> D-Lactate (out) + H+ (out) | H+ [cytoplasm] + D-Lactate [cytoplasm] ⇌ H+ [extracellular] + D-Lactate [extracellular] | several | - | - | -
1.0 Deoxyguanosine (out) => 1.0 Deoxyguanosine (in) | Deoxyguanosine [extracellular] → Deoxyguanosine [cytoplasm] | several | - | LG01221 [LGG_01221] | -
1.0 Phosphoenolpyruvate (in) + 1.0 Tagatose (out) => 1.0 Tagatose 6-phosphate (in) + 1.0 Pyruvate (in) | Phosphoenolpyruvate [cytoplasm] + D-Tagatose [extracellular] → Pyruvate [cytoplasm] + D-Tagatose 6-phosphate [cytoplasm] | several | - | LG02647 [LGG_02647] and LG01821 [LGG_01821] and LG02705 [LGG_02705] | -
L tyrosine reversible transport via proton symport | H+ [extracellular] + L-Tyrosine [extracellular] → H+ [cytoplasm] + L-Tyrosine [cytoplasm] | several | - | LG01632 [LGG_01632] | -
Salicin transport via PEP:Pyr PTS | Phosphoenolpyruvate [cytoplasm] + Salicin [extracellular] → Pyruvate [cytoplasm] + Salicin 6-phosphate [cytoplasm] | several | - | (LG01820 [LGG_01820] and LG01821 [LGG_01821] and LG02192 [LGG_02192]) or (LG01820 [LGG_01820] and LG01821 [LGG_01821] and LG01065 [LGG_01065]) | -
L tryptophan reversible transport via proton symport | H+ [extracellular] + L-Tryptophan [extracellular] → H+ [cytoplasm] + L-Tryptophan [cytoplasm] | several | - | LG01632 [LGG_01632] | -
1.0 Phosphoenolpyruvate (in) + 1.0 alpha-D-Glucose (out) => 1.0 Pyruvate (in) + 1.0 alpha-D-Glucose 6-phosphate (in) | Alpha D-glucose [extracellular] + Phosphoenolpyruvate [cytoplasm] → Alpha-D-glucose 6 phosphate [cytoplasm] + Pyruvate [cytoplasm] | several | - | (LG02837 [LGG_02837] and LG02838 [LGG_02838] and LG01820 [LGG_01820] and LG02836 [LGG_02836]) or (LG02837 [LGG_02837] and LG02838 [LGG_02838] and LG01820 [LGG_01820] and LG02836 [LGG_02836]) | -
L isoleucine reversible transport via proton symport | H+ [extracellular] + L-Isoleucine [extracellular] → H+ [cytoplasm] + L-Isoleucine [cytoplasm] | several | - | LG00605 [LGG_00605] or LG00575 [LGG_00575] or LG00292 [LGG_00292] or LG01632 [LGG_01632] or LG00472 [LGG_00472] or LG01896 [LGG_01896] | -
Diacetyl (in) <=> Diacetyl (out) | Diacetyl [cytoplasm] ⇌ Diacetyl [extracellular] | several | - | - | -
L-Sorbose (out) <=> L-Sorbose (in) | L Sorbose [extracellular] ⇌ L Sorbose [cytoplasm] | several | - | - | -
1.0 Phosphoenolpyruvate (in) + 1.0 alpha-D-Galactose (out) => 1.0 Pyruvate (in) + 1.0 D-Galactose 6-phosphate (in) | Alpha D galactose [extracellular] + Phosphoenolpyruvate [cytoplasm] → D-Galactose 6-phosphate [cytoplasm] + Pyruvate [cytoplasm] | several | - | (LG02837 [LGG_02837] and LG02838 [LGG_02838] and LG01820 [LGG_01820] and LG02836 [LGG_02836]) or (LG02837 [LGG_02837] and LG02838 [LGG_02838] and LG01820 [LGG_01820] and LG02836 [LGG_02836]) | -
L leucine reversible transport via proton symport | H+ [extracellular] + L-Leucine [extracellular] → H+ [cytoplasm] + L-Leucine [cytoplasm] | several | - | LG00605 [LGG_00605] or LG00575 [LGG_00575] or LG00292 [LGG_00292] or LG01632 [LGG_01632] or LG00472 [LGG_00472] or LG01896 [LGG_01896] | -
1.0 Glycerone (out) => 1.0 Glycerone (in) | Dihydroxyacetone [extracellular] → Dihydroxyacetone [cytoplasm] | several | - | LG00642 [LGG_00642] or LG00784 [LGG_00784] | -
Hydroquinone transport inout via proton symport | H+ [cytoplasm] + Hydroquinone [cytoplasm] ⇌ H+ [extracellular] + Hydroquinone [extracellular] | several | - | - | -
Hydroxybutanoic acid (in) <=> Hydroxybutanoic acid (out) | 2 Hydroxybutyrate [cytoplasm] ⇌ 2 Hydroxybutyrate [extracellular] | several | - | - | -
L-methionine transport via ABC system | ATP [cytoplasm] + H2O [cytoplasm] + L-Methionine [extracellular] → ADP [cytoplasm] + H+ [cytoplasm] + L-Methionine [cytoplasm] + Phosphate [cytoplasm] | several | - | (LG00500 [LGG_00500] and LG01197 [LGG_01197] and LG01198 [LGG_01198]) or (LG01195 [LGG_01195] and LG01197 [LGG_01197] and LG01198 [LGG_01198]) or (LG01196 [LGG_01196] and LG01197 [LGG_01197] and LG01198 [LGG_01198]) or (LG02926 [LGG_02926] and LG01197 [LGG_01197] and LG01198 [LGG_01198]) | -
R-Acetoin (in) <=> R-Acetoin (out) | R Acetoin [cytoplasm] ⇌ R Acetoin [extracellular] | several | - | - | -
L-leucine transport via ABC system | ATP [cytoplasm] + H2O [cytoplasm] + L-Leucine [extracellular] → ADP [cytoplasm] + H+ [cytoplasm] + L-Leucine [cytoplasm] + Phosphate [cytoplasm] | several | - | LG00313 [LGG_00313] and LG01314 [LGG_01314] and LG00315 [LGG_00315] and LG00316 [LGG_00316] and LG00317 [LGG_00317] | -
1.0 Deoxyinosine (out) => 1.0 Deoxyinosine (in) | Deoxyinosine [extracellular] → Deoxyinosine [cytoplasm] | several | - | LG01221 [LGG_01221] | -
D-fructose transport via PEP:Pyr PTS | Beta-D-fructose [extracellular] + Phosphoenolpyruvate [cytoplasm] → D-Fructose 1-phosphate [cytoplasm] + Pyruvate [cytoplasm] | several | - | (LG01820 [LGG_01820] and LG01359 [LGG_01359]) or (LG01820 [LGG_01820] and LG01359 [LGG_01359]) or (LG02837 [LGG_02837] and LG02838 [LGG_02838] and LG01820 [LGG_01820] and LG02836 [LGG_02836]) or (LG02837 [LGG_02837] and LG02838 [LGG_02838] and LG01820 [LGG_01820] and LG02836 [LGG_02836]) | -
1.0 L-Ornithine (out) + 1.0 H+ (out) => 1.0 H+ (in) + 1.0 L-Ornithine (in) | H+ [extracellular] + L Ornithine [extracellular] → H+ [cytoplasm] + L Ornithine [cytoplasm] | several | - | LG00605 [LGG_00605] or LG01632 [LGG_01632] or LG00472 [LGG_00472] or LG01896 [LGG_01896] | -
1.0 Nicotinate (out) <=> 1.0 Nicotinate (in) | Nicotinate [extracellular] ⇌ Nicotinate [cytoplasm] | several | - | LG02281 [LGG_02281] | -
1.0 H2O (in) + 1.0 ATP (in) + 1.0 L-Tryptophan (out) => 1.0 ADP (in) + 1.0 Orthophosphate (in) + 1.0 L-Tryptophan (in) | ATP [cytoplasm] + H2O [cytoplasm] + L-Tryptophan [extracellular] → ADP [cytoplasm] + H+ [cytoplasm] + Phosphate [cytoplasm] + L-Tryptophan [cytoplasm] | several | - | LG01851 [LGG_01851] and LG01853 [LGG_01853] and LG01852 [LGG_01852] | -
1.0 Deoxycytidine (out) => 1.0 Deoxycytidine (in) | Deoxycytidine [extracellular] → Deoxycytidine [cytoplasm] | several | - | LG01221 [LGG_01221] | -
1.0 Adenine (out) + 1.0 H+ (out) => 1.0 Adenine (in) + 1.0 H+ (in) | Adenine [extracellular] + H+ [extracellular] → Adenine [cytoplasm] + H+ [cytoplasm] | several | - | LG00168 [LGG_00168] | -
1.0 D-Alanine (out) + 1.0 H+ (out) => 1.0 D-Alanine (in) + 1.0 H+ (in) | D-Alanine [extracellular] + H+ [extracellular] → D-Alanine [cytoplasm] + H+ [cytoplasm] | several | - | LG00996 [LGG_00996] | -
1.0 H2O (in) + 1.0 ATP (in) + 1.0 L-Serine (out) => 1.0 ADP (in) + 1.0 Orthophosphate (in) + 1.0 L-Serine (in) | ATP [cytoplasm] + H2O [cytoplasm] + L-Serine [extracellular] → ADP [cytoplasm] + H+ [cytoplasm] + Phosphate [cytoplasm] + L-Serine [cytoplasm] | several | - | LG00313 [LGG_00313] and LG00316 [LGG_00316] and LG00317 [LGG_00317] and LG00315 [LGG_00315] and LG00314 [LGG_00314] | -
Lactose transport via PEP:Pyr PTS | Lactose [extracellular] + Phosphoenolpyruvate [cytoplasm] → Lactose-6-phosphate [cytoplasm] + Pyruvate [cytoplasm] | several | - | (LG01820 [LGG_01820] and LG01359 [LGG_01359]) or (LG01820 [LGG_01820] and LG01359 [LGG_01359]) | -
L-glutamine transport via ABC system | ATP [cytoplasm] + L-Glutamine [extracellular] + H2O [cytoplasm] → ADP [cytoplasm] + L-Glutamine [cytoplasm] + H+ [cytoplasm] + Phosphate [cytoplasm] | several | 3.6.3.21 | (LG02008 [LGG_02008] and LG02006 [LGG_02006] and LG02009 [LGG_02009]) or (LG02008 [LGG_02008] and LG02007 [LGG_02007] and LG02009 [LGG_02009]) or (LG02861 [LGG_02861] and LG02862 [LGG_02862] and LG02863 [LGG_02863]) | -
1.0 beta-D-Glucose (out) + H+ (out) <=> 1.0 beta-D-Glucose (in) + H+(in) | Beta-D-Glucose [extracellular] + H+ [extracellular] ⇌ Beta-D-Glucose [cytoplasm] + H+ [cytoplasm] | several | - | LG01084 [LGG_01084] | -
Oxalate reversible transport | Oxalate [cytoplasm] ⇌ Oxalate [extracellular] | several | - | - | -
1.0 L-Glutamate (out) + 1.0 H+ (out) => 1.0 L-Glutamate (in) + 1.0 H+ (in) | L-Glutamate [extracellular] + H+ [extracellular] → L-Glutamate [cytoplasm] + H+ [cytoplasm] | several | - | LG00824 [LGG_00824] or LG00555 [LGG_00555] | -
1.0 Phosphoenolpyruvate (in) + 1.0 Mannitol (out) => 1.0 Mannitol 1-phosphate (in) + 1.0 Pyruvate (in) | D-Mannitol [extracellular] + Phosphoenolpyruvate [cytoplasm] → D-Mannitol 1-phosphate [cytoplasm] + Pyruvate [cytoplasm] | several | - | LG02912 [LGG_02912] and LG01820 [LGG_01820] | -
1.0 Thymidine (out) => 1.0 Thymidine (in) | Thymidine [extracellular] → Thymidine [cytoplasm] | several | - | LG01221 [LGG_01221] | -
1.0 D-Ribose (out) + 1.0 H+ (out) => 1.0 D-Ribose (in) + 1.0 H+ (in) | H+ [extracellular] + D-Ribose [extracellular] → H+ [cytoplasm] + D-Ribose [cytoplasm] | several | - | LG01084 [LGG_01084] | -
Folate (out) + H+ (out) => Folate (in) + H+ (in) | Folate [extracellular] + H+ [extracellular] → Folate [cytoplasm] + H+ [cytoplasm] | several | - | - | -
1.0 H2O (in) + 1.0 D-Glutamate (out) + 1.0 ATP (in) => 1.0 D-Glutamate (in) + 1.0 ADP (in) + 1.0 Orthophosphate (in) | ATP [cytoplasm] + D-Glutamate [extracellular] + H2O [cytoplasm] → ADP [cytoplasm] + D-Glutamate [cytoplasm] + H+ [cytoplasm] + Phosphate [cytoplasm] | several | - | (LG02008 [LGG_02008] and LG02007 [LGG_02007] and LG02009 [LGG_02009]) or (LG02008 [LGG_02008] and LG02006 [LGG_02006] and LG02009 [LGG_02009]) | -
Melibiose transport via ABC system (import) | ATP [cytoplasm] + H2O [cytoplasm] + Melibiose [extracellular] → ADP [cytoplasm] + H+ [cytoplasm] + Melibiose [cytoplasm] + Phosphate [cytoplasm] | several | - | LG00954 [LGG_00954] | -
1.0 H2O (in) + 1.0 Putrescine (out) + 1.0 ATP (in) => 1.0 Putrescine (in) + 1.0 ADP (in) + 1.0 Orthophosphate (in) | ATP [cytoplasm] + H2O [cytoplasm] + Putrescine [extracellular] → ADP [cytoplasm] + H+ [cytoplasm] + Phosphate [cytoplasm] + Putrescine [cytoplasm] | several | - | (LG00969 [LGG_00969] and LG00971 [LGG_00971] and LG00970 [LGG_00970] and LG00972 [LGG_00972]) or (LG00969 [LGG_00969] and LG00971 [LGG_00971] and LG00970 [LGG_00970] and LG00972 [LGG_00972]) | -
1.0 Phosphoenolpyruvate (in) + 1.0 D-Galactose (out) => 1.0 Pyruvate (in) + 1.0 D-Galactose 6-phosphate (in) | Beta D-Galactose [extracellular] + Phosphoenolpyruvate [cytoplasm] → D-Galactose 6-phosphate [cytoplasm] + Pyruvate [cytoplasm] | several | - | (LG02837 [LGG_02837] and LG02838 [LGG_02838] and LG01820 [LGG_01820] and LG02836 [LGG_02836]) or (LG02837 [LGG_02837] and LG02838 [LGG_02838] and LG01820 [LGG_01820] and LG02836 [LGG_02836]) | -
1.0 Thiosulfate (out) <=> 1.0 Thiosulfate (in) | Thiosulfate [extracellular] ⇌ Thiosulfate [cytoplasm] | several | - | LG01604 [LGG_01604] or LG02558 [LGG_02558] or LG01265 [LGG_01265] | -
L-isoleucine transport via ABC system | ATP [cytoplasm] + H2O [cytoplasm] + L-Isoleucine [extracellular] → ADP [cytoplasm] + H+ [cytoplasm] + L-Isoleucine [cytoplasm] + Phosphate [cytoplasm] | several | - | LG00313 [LGG_00313] and LG01314 [LGG_01314] and LG00315 [LGG_00315] and LG00316 [LGG_00316] and LG00317 [LGG_00317] | -
L threonine reversible transport via proton symport | H+ [extracellular] + L-Threonine [extracellular] → H+ [cytoplasm] + L-Threonine [cytoplasm] | several | - | LG02383 [LGG_02383] | -
1.0 Glycerol (out) => 1.0 Glycerol (in) | Glycerol [extracellular] → Glycerol [cytoplasm] | several | - | LG02691 [LGG_02691] or LG00642 [LGG_00642] or LG00784 [LGG_00784] | -
1.0 H2O (in) + 1.0 Fe2+ (out) + 1.0 ATP (in) => 1.0 ADP (in) + 1.0 Orthophosphate (in) + 1.0 Fe2+ (in) | ATP [cytoplasm] + Fe2+ [extracellular] + H2O [cytoplasm] → ADP [cytoplasm] + Fe2+ [cytoplasm] + H+ [cytoplasm] + Phosphate [cytoplasm] | several | - | (LG02421 [LGG_02421] and LG02419 [LGG_02419] and LG02420 [LGG_02420]) or (LG02421 [LGG_02421] and LG02419 [LGG_02419] and LG02420 [LGG_02420]) or LG01878 [LGG_01878] | -
1.0 Fe2+ (out) <=> 1.0 Fe2+ (in) | Fe2+ [extracellular] ⇌ Fe2+ [cytoplasm] | several | - | LG01604 [LGG_01604] | -
1.0 Phosphoenolpyruvate (in) + 1.0 L-Sorbose (out) => 1.0 Sorbose  1-phosphate (in) + 1.0 Pyruvate (in) | Phosphoenolpyruvate [cytoplasm] + L Sorbose [extracellular] → Pyruvate [cytoplasm] + Sorbose 1-phosphate [cytoplasm] | several | - | LG01820 [LGG_01820] and LG01821 [LGG_01821] and LG02705 [LGG_02705] | -
HCO3 (in) <=> HCO3 (out) | Bicarbonate [cytoplasm] ⇌ Bicarbonate [extracellular] | several | - | - | -
D-glucose transport via PEP:Pyr PTS | Beta-D-Glucose [extracellular] + Phosphoenolpyruvate [cytoplasm] → Beta D glucose 6 phosphate [cytoplasm] + Pyruvate [cytoplasm] | several | - | (LG02837 [LGG_02837] and LG02838 [LGG_02838] and LG01820 [LGG_01820] and LG02836 [LGG_02836]) or (LG02837 [LGG_02837] and LG02838 [LGG_02838] and LG01820 [LGG_01820] and LG02836 [LGG_02836]) | -
L-aspartate transport via ABC system | L-Aspartate [extracellular] + ATP [cytoplasm] + H2O [cytoplasm] → ADP [cytoplasm] + L-Aspartate [cytoplasm] + H+ [cytoplasm] + Phosphate [cytoplasm] | several | 3.6.3.21 | (LG02008 [LGG_02008] and LG02006 [LGG_02006] and LG02009 [LGG_02009]) or (LG02008 [LGG_02008] and LG02007 [LGG_02007] and LG02009 [LGG_02009]) | -
1.0 H+ (out) + 1.0 L-Lysine (out) => 1.0 H+ (in) + 1.0 L-Lysine (in) | H+ [extracellular] + L-Lysine [extracellular] → H+ [cytoplasm] + L-Lysine [cytoplasm] | several | - | LG00472 [LGG_00472] or LG01896 [LGG_01896] | -
1.0 Phosphoenolpyruvate (in) + 1.0 Ascorbate (out) => 1.0 Pyruvate (in) + 1.0 L-Ascorbate 6-phosphate (in) | Ascorbate [extracellular] + Phosphoenolpyruvate [cytoplasm] → L-ascorbate-6-phosphate [cytoplasm] + Pyruvate [cytoplasm] | several | - | (LG02837 [LGG_02837] and LG02838 [LGG_02838] and LG01820 [LGG_01820] and LG02836 [LGG_02836]) or (LG02837 [LGG_02837] and LG02838 [LGG_02838] and LG01820 [LGG_01820] and LG02836 [LGG_02836]) | -
1.0 Citrate (out) + 1.0 H+ (out) <=> 1.0 Citrate (in) + 1.0 H+ (in) | Citrate [extracellular] + H+ [extracellular] ⇌ Citrate [cytoplasm] + H+ [cytoplasm] | several | - | LG01921 [LGG_01921] | -
L-glutamate transport via ABC system | ATP [cytoplasm] + L-Glutamate [extracellular] + H2O [cytoplasm] → ADP [cytoplasm] + L-Glutamate [cytoplasm] + H+ [cytoplasm] + Phosphate [cytoplasm] | several | 3.6.3.21 | (LG02008 [LGG_02008] and LG02006 [LGG_02006] and LG02009 [LGG_02009]) or (LG02008 [LGG_02008] and LG02007 [LGG_02007] and LG02009 [LGG_02009]) | -
L phenylalanine reversible transport via proton symport | H+ [extracellular] + L-Phenylalanine [extracellular] → H+ [cytoplasm] + L-Phenylalanine [cytoplasm] | several | - | LG01632 [LGG_01632] | -
1.0 Deoxyadenosine (out) => 1.0 Deoxyadenosine (in) | Deoxyadenosine [extracellular] → Deoxyadenosine [cytoplasm] | several | - | LG01221 [LGG_01221] | -
L histidine reversible transport via proton symport | H+ [extracellular] + L-Histidine [extracellular] → H+ [cytoplasm] + L-Histidine [cytoplasm] | several | - | LG00616 [LGG_00616] | -
Tetradecanoic acid (in) <=> Tetradecanoic acid (out) | Tetradecanoic acid [cytoplasm] ⇌ Tetradecanoic acid [extracellular] | several | - | - | -
1.0 D-Glutamate (out) + 1.0 H+ (out) => 1.0 D-Glutamate (in) + 1.0 H+ (in) | D-Glutamate [extracellular] + H+ [extracellular] → D-Glutamate [cytoplasm] + H+ [cytoplasm] | several | - | LG00555 [LGG_00555] or LG00824 [LGG_00824] | -
Formate transport in via proton symport | Formate [cytoplasm] + H+ [cytoplasm] ⇌ Formate [extracellular] + H+ [extracellular] | several | - | - | -
1.0 H2O (in) + 1.0 Fe2+ (out) + 1.0 GTP (in) => 1.0 GDP (in) + 1.0 Orthophosphate (in) + 1.0 Fe2+ (in) | Fe2+ [extracellular] + GTP [cytoplasm] + H2O [cytoplasm] → Fe2+ [cytoplasm] + GDP [cytoplasm] + H+ [cytoplasm] + Phosphate [cytoplasm] | several | - | LG01878 [LGG_01878] | -
1.0 H2O (in) + 1.0 Biotin (out) + 1.0 ATP (in) => 1.0 Biotin (in) + 1.0 ADP (in) + 1.0 Orthophosphate (in) | ATP [cytoplasm] + Biotin [extracellular] + H2O [cytoplasm] → ADP [cytoplasm] + Biotin [cytoplasm] + H+ [cytoplasm] + Phosphate [cytoplasm] | several | - | LG01815 [LGG_01815] | -
1.0 L-Proline (out) + 1.0 H+ (out) => 1.0 L-Proline (in) + 1.0 H+ (in) | H+ [extracellular] + L-Proline [extracellular] → H+ [cytoplasm] + L-Proline [cytoplasm] | several | - | LG00616 [LGG_00616] | -
1.0 H2O (in) + 1.0 ATP (in) + 1.0 L-Threonine (out) => 1.0 L-Threonine (in) + 1.0 ADP (in) + 1.0 Orthophosphate (in) | ATP [cytoplasm] + H2O [cytoplasm] + L-Threonine [extracellular] → ADP [cytoplasm] + H+ [cytoplasm] + Phosphate [cytoplasm] + L-Threonine [cytoplasm] | several | - | LG00313 [LGG_00313] and LG00316 [LGG_00316] and LG00317 [LGG_00317] and LG00315 [LGG_00315] and LG00314 [LGG_00314] | -
L-valine transport via ABC system | ATP [cytoplasm] + H2O [cytoplasm] + L-Valine [extracellular] → ADP [cytoplasm] + H+ [cytoplasm] + Phosphate [cytoplasm] + L-Valine [cytoplasm] | several | - | LG00313 [LGG_00313] and LG01314 [LGG_01314] and LG00315 [LGG_00315] and LG00316 [LGG_00316] and LG00317 [LGG_00317] | -
Octadecanoic acid (in) <=> Octadecanoic acid (out) | Octadecanoate (n-C18:0) [cytoplasm] ⇌ Octadecanoate (n-C18:0) [extracellular] | several | - | - | -
Octadecenoic acid (in) <=> Octadecenoic acid (out) | Octadecenoate (n-C18:1) [cytoplasm] ⇌ Octadecenoate (n-C18:1) [extracellular] | several | - | - | -
1.0 L-Cystine (out) + 1.0 H+ (out) => 1.0 H+ (in) + 1.0 L-Cystine (in) | L Cystine [extracellular] + H+ [extracellular] → L Cystine [cytoplasm] + H+ [cytoplasm] | several | - | LG00605 [LGG_00605] or LG01632 [LGG_01632] or LG00472 [LGG_00472] or LG01896 [LGG_01896] | -
Arbutin transport via PEPPyr PTS | Arbutin [extracellular] + Phosphoenolpyruvate [cytoplasm] → Arbutin 6-phosphate [cytoplasm] + Pyruvate [cytoplasm] | several | - | (LG01820 [LGG_01820] and LG01821 [LGG_01821] and LG02192 [LGG_02192]) or (LG01820 [LGG_01820] and LG01821 [LGG_01821] and LG01065 [LGG_01065]) | -
1.0 L-Arginine (out) + 1.0 H+ (out) => 1.0 L-Arginine (in) + 1.0 H+ (in) | L-Arginine [extracellular] + H+ [extracellular] → L-Arginine [cytoplasm] + H+ [cytoplasm] | several | - | LG01252 [LGG_01252] | -
1.0 H2O (in) + 1.0 ATP (in) + 1.0 L-Proline (out) => 1.0 L-Proline (in) + 1.0 ADP (in) + 1.0 Orthophosphate (in) | ATP [cytoplasm] + H2O [cytoplasm] + L-Proline [extracellular] → ADP [cytoplasm] + H+ [cytoplasm] + Phosphate [cytoplasm] + L-Proline [cytoplasm] | several | - | (LG02147 [LGG_02147] and LG02148 [LGG_02148]) or (LG02147 [LGG_02147] and LG02148 [LGG_02148]) | -
(S)-Lactaldehyde (in) <=> (S)-Lactaldehyde (out) | L-Lactaldehyde [cytoplasm] ⇌ L-Lactaldehyde [extracellular] | several | - | - | -
Benzaldehyde (in) <=> Benzaldehyde (out) | Benzaldehyde [cytoplasm] ⇌ Benzaldehyde [extracellular] | several | - | - | -
Trehalose transport via PEP:Pyr PTS | Phosphoenolpyruvate [cytoplasm] + Trehalose [extracellular] → Pyruvate [cytoplasm] + Alpha,alpha-Trehalose 6-phosphate [cytoplasm] | several | 2.7.1.69 | LG01820 [LGG_01820] and LG01821 [LGG_01821] and LG02705 [LGG_02705] | -
H2S (in) <=> H2S (out) | Hydrogen sulfide [cytoplasm] ⇌ Hydrogen sulfide [extracellular] | several | - | - | -
Hexadecenoic acid (in) <=> Hexadecenoic acid (out) | Hexadecenoic acid [cytoplasm] ⇌ Hexadecenoic acid [extracellular] | several | - | - | -
Hexadecanoic acid (in) <=> Hexadecanoic acid (out) | Hexadecanoate (n-C16:0) [cytoplasm] ⇌ Hexadecanoate (n-C16:0) [extracellular] | several | - | - | -
1.0 myo-Inositol (out) + 1.0 H+ (out) => 1.0 myo-Inositol (in) + 1.0 H+ (in) | H+ [extracellular] + Myo-Inositol [extracellular] → H+ [cytoplasm] + Myo-Inositol [cytoplasm] | several | - | LG00261 [LGG_00261] or LG01817 [LGG_01817] | -
1.0 D-Aspartate (out) + 1.0 H+ (out) => 1.0 D-Aspartate (in) + 1.0 H+ (in) | D-Aspartate [extracellular] + H+ [extracellular] → D-Aspartate [cytoplasm] + H+ [cytoplasm] | several | - | LG00824 [LGG_00824] or LG00555 [LGG_00555] | -
1.0 Riboflavin (out) + 1.0 H+ (out) => 1.0 Riboflavin (in) + 1.0 H+ (in) | H+ [extracellular] + Riboflavin [extracellular] → H+ [cytoplasm] + Riboflavin [cytoplasm] | several | - | LG00386 [LGG_00386] or LG02831 [LGG_02831] or LG01294 [LGG_01294] | -
Thiamine transport via ABC system | ATP [cytoplasm] + H2O [cytoplasm] + Thiamin [extracellular] → ADP [cytoplasm] + H+ [cytoplasm] + Phosphate [cytoplasm] + Thiamin [cytoplasm] | several | - | LG02456 [LGG_02456] and LG02457 [LGG_02457] | -
L-histidine transport via ABC system | ATP [cytoplasm] + H2O [cytoplasm] + L-Histidine [extracellular] → ADP [cytoplasm] + H+ [cytoplasm] + L-Histidine [cytoplasm] + Phosphate [cytoplasm] | several | 3.6.3.21 | (LG01357 [LGG_01357] and LG01356 [LGG_01356] and LG02816 [LGG_02816]) or (LG00313 [LGG_00313] and LG00314 [LGG_00314] and LG00315 [LGG_00315] and LG00316 [LGG_00316] and LG00317 [LGG_00317]) | -
Hydrogen cyanide (in) <=> Hydrogen cyanide (out) | Hydrogen cyanide [cytoplasm] ⇌ Hydrogen cyanide [extracellular] | several | - | - | -
Oxygen (in) <=> Oxygen (out) | O2 [cytoplasm] ⇌ O2 [extracellular] | several | - | - | -
L aspartate reversible transport via proton symport | L-Aspartate [extracellular] + H+ [extracellular] → L-Aspartate [cytoplasm] + H+ [cytoplasm] | several | - | LG00824 [LGG_00824] or LG00555 [LGG_00555] | -
ATP + H2O + Cobalamin => ADP + Orthophosphate + Cobalamin | ATP [cytoplasm] + Cob(I)alamin [extracellular] + H2O [cytoplasm] → ADP [cytoplasm] + Cob(I)alamin [cytoplasm] + H+ [cytoplasm] + Phosphate [cytoplasm] | several | - | LG02421 [LGG_02421] | -
D-mannose transport via PEP:Pyr PTS | D-Mannose [extracellular] + Phosphoenolpyruvate [cytoplasm] → D-Mannose 6-phosphate [cytoplasm] + Pyruvate [cytoplasm] | several | - | (LG02837 [LGG_02837] and LG02838 [LGG_02838] and LG01820 [LGG_01820] and LG02836 [LGG_02836]) or (LG02647 [LGG_02647] and LG01820 [LGG_01820]) | -
Ammonia (in) <=> Ammonia (out) | Ammonium [cytoplasm] ⇌ Ammonium [extracellular] | several | - | - | -
1.0 H2O (in) + 1.0 ATP (in) + 1.0 Orthophosphate (out) => 1.0 ADP (in) + 2.0 Orthophosphate (in) | ATP [cytoplasm] + H2O [cytoplasm] + Phosphate [extracellular] → ADP [cytoplasm] + H+ [cytoplasm] + 2 Phosphate [cytoplasm] | several | - | LG00906 [LGG_00906] or LG00907 [LGG_00907] | -
L valine reversible transport via proton symport | H+ [extracellular] + L-Valine [extracellular] → H+ [cytoplasm] + L-Valine [cytoplasm] | several | - | LG00605 [LGG_00605] or LG00575 [LGG_00575] or LG00292 [LGG_00292] or LG01632 [LGG_01632] | -
2  hydroxymethyl phenol transport inout via proton symport | 2-(Hydroxymethyl)phenol [cytoplasm] + H+ [cytoplasm] ⇌ 2-(Hydroxymethyl)phenol [extracellular] + H+ [extracellular] | several | - | - | -
L asparagine reversible transport via proton symport | L-Asparagine [extracellular] + H+ [extracellular] → L-Asparagine [cytoplasm] + H+ [cytoplasm] | several | - | LG00605 [LGG_00605] or LG01632 [LGG_01632] or LG00472 [LGG_00472] or LG01896 [LGG_01896] | -
1.0 Deoxyuridine (out) => 1.0 Deoxyuridine (in) | Deoxyuridine [extracellular] → Deoxyuridine [cytoplasm] | several | - | LG01221 [LGG_01221] | -
1.0 D-Sorbitol (out) + 1.0 H+ (out) => 1.0 D-Sorbitol (in) + 1.0 H+ (in) | H+ [extracellular] + D-Sorbitol [extracellular] → H+ [cytoplasm] + D-Sorbitol [cytoplasm] | several | - | LG00557 [LGG_00557] | -
Maltose transport via PEP:Pyr PTS | Maltose [extracellular] + Phosphoenolpyruvate [cytoplasm] → Maltose 6-phosphate [cytoplasm] + Pyruvate [cytoplasm] | several | - | (LG00338 [LGG_00338] and LG02654 [LGG_02654] and LG02778 [LGG_02778] and LG02653 [LGG_02653]) or (LG00338 [LGG_00338] and LG02837 [LGG_02837] and LG02836 [LGG_02836] and LG00340 [LGG_00340]) or (LG00338 [LGG_00338] and LG02779 [LGG_02779] and LG02655 [LGG_02655] and LG02748 [LGG_02748]) or (LG00416 [LGG_00416] and LG02654 [LGG_02654] and LG02778 [LGG_02778] and LG02653 [LGG_02653]) or (LG00416 [LGG_00416] and LG02837 [LGG_02837] and LG02836 [LGG_02836] and LG00340 [LGG_00340]) or (LG00416 [LGG_00416] and LG02779 [LGG_02779] and LG02655 [LGG_02655] and LG02748 [LGG_02748]) | -
1.0 D-Gluconic acid (out) + 1.0 H+ (out) => 1.0 D-Gluconic acid (in) + 1.0 H+ (in) | D Gluconate [extracellular] + H+ [extracellular] → D Gluconate [cytoplasm] + H+ [cytoplasm] | several | - | LG00277 [LGG_00277] | -
1.0 L-Rhamnose (out) + H+(out) => 1.0 L-Rhamnose (in) + H+ (in) | H+ [extracellular] + L-Rhamnose [extracellular] → H+ [cytoplasm] + L-Rhamnose [cytoplasm] | several | - | LG02691 [LGG_02691] | -
L serine reversible transport via proton symport | H+ [extracellular] + L-Serine [extracellular] → H+ [cytoplasm] + L-Serine [cytoplasm] | several | - | LG00604 [LGG_00604] or LG00996 [LGG_00996] | -
Autoinducer 2 (in) => Autoinducer 2 (out) | (2R,4S)-2-methyl-2,3,3,4-tetrahydroxytetrahydrofuran [cytoplasm] → (2R,4S)-2-methyl-2,3,3,4-tetrahydroxytetrahydrofuran [extracellular] | several | - | LG00715 [LGG_00715] and LG01827 [LGG_01827] and LG02142 [LGG_02142] | -
Cellobiose transport via PEP:Pyr PTS | Cellobiose [extracellular] + Phosphoenolpyruvate [cytoplasm] → 6-Phospho-beta-D-glucosyl-(1,4)-D-glucose [cytoplasm] + Pyruvate [cytoplasm] | several | - | (LG02078 [LGG_02078] and LG02074 [LGG_02074] and LG00159 [LGG_00159]) or (LG00353 [LGG_00353] and LG00160 [LGG_00160] and LG02249 [LGG_02249]) or (LG00162 [LGG_00162] and LG02824 [LGG_02824] and LG00354 [LGG_00354]) | -
Uracil transport in via proton symport | H+ [extracellular] + Uracil [extracellular] → H+ [cytoplasm] + Uracil [cytoplasm] | several | - | LG01460 [LGG_01460] | -
L malate reversible transport via proton symport | H+ [extracellular] + L-Malate [extracellular] → H+ [cytoplasm] + L-Malate [cytoplasm] | several | - | LG02877 [LGG_02877] or LG00719 [LGG_00719] | -
1.0 H2O (in) + 1.0 ATP (in) + 1.0 L-Alanine (out) => 1.0 L-Alanine (in) + 1.0 ADP (in) + 1.0 Orthophosphate (in) | L-Alanine [extracellular] + ATP [cytoplasm] + H2O [cytoplasm] → ADP [cytoplasm] + L-Alanine [cytoplasm] + H+ [cytoplasm] + Phosphate [cytoplasm] | several | - | LG00313 [LGG_00313] and LG00316 [LGG_00316] and LG00317 [LGG_00317] and LG00315 [LGG_00315] and LG00314 [LGG_00314] | -
1.0 Phosphoenolpyruvate (in) + 1.0 N-Acetylmuramate (out) => 1.0 Pyruvate (in) + 1.0 N-Acetylmuramic acid 6-phosphate (in) | N-Acetylmuramate [extracellular] + Phosphoenolpyruvate [cytoplasm] → N-acetylmuramate 6-phosphate [cytoplasm] + Pyruvate [cytoplasm] | several | - | (LG02837 [LGG_02837] and LG02838 [LGG_02838] and LG01820 [LGG_01820] and LG02836 [LGG_02836]) or (LG02837 [LGG_02837] and LG02838 [LGG_02838] and LG01820 [LGG_01820] and LG02836 [LGG_02836]) | -
N-Acetyl-D-glucosamine transport via PEP:Pyr PTS | N-Acetyl-D-glucosamine [extracellular] + Phosphoenolpyruvate [cytoplasm] → N-Acetyl-D-glucosamine 6-phosphate [cytoplasm] + Pyruvate [cytoplasm] | several | - | LG01820 [LGG_01820] and LG01821 [LGG_01821] and LG02705 [LGG_02705] | -
Xanthine transport in via proton symport | H+ [extracellular] + Xanthine [extracellular] → H+ [cytoplasm] + Xanthine [cytoplasm] | several | - | LG00168 [LGG_00168] | -
L-cysteine transport via ABC system | ATP [cytoplasm] + L-Cysteine [extracellular] + H2O [cytoplasm] → ADP [cytoplasm] + L-Cysteine [cytoplasm] + H+ [cytoplasm] + Phosphate [cytoplasm] | several | 3.6.3.21 | (LG01357 [LGG_01357] and LG00572 [LGG_00572] and LG00573 [LGG_00573]) or (LG00478 [LGG_00478] and LG00479 [LGG_00479] and LG00480 [LGG_00480] and LG00481 [LGG_00481]) | -
1.0 H2O (in) + 1.0 L-Cysteine (in) + 1.0 ATP (in) => 1.0 L-Cysteine (out) + 1.0 ADP (in) + 1.0 Orthophosphate (in) | ATP [cytoplasm] + L-Cysteine [cytoplasm] + H2O [cytoplasm] → ADP [cytoplasm] + L-Cysteine [extracellular] + H+ [cytoplasm] + Phosphate [cytoplasm] | several | - | (LG02206 [LGG_02206] and LG02205 [LGG_02205]) or (LG02206 [LGG_02206] and LG02205 [LGG_02205]) | -

Subsystem: Transport